Cardiolipin Biosynthesis CL(a-13:0/i-17:0/a-13:0/a-21:0) (SMP0046890, PW047796)

Organism: Homo sapiens
Category: Disease

Reactions:
1. NADH + Dihydroxyacetone phosphate + Hydrogen Ion => NAD + Glycerol 3-phosphate; enzyme: Glycerol-3-phosphate dehydrogenase [NAD(+)], cytoplasmic (GPD1)
2. Anteisotridecanoyl-CoA + Glycerol 3-phosphate => Coenzyme A + LPA(a-13:0/0:0); enzyme: Glycerol-3-phosphate acyltransferase 1, mitochondrial (GPAM)
3. Isoheptadecanoyl-CoA + LPA(a-13:0/0:0) => Coenzyme A + PA(a-13:0/i-17:0); enzyme: 1-acyl-sn-glycerol-3-phosphate acyltransferase epsilon (AGPAT5)
4. Cytidine triphosphate + PA(a-13:0/i-17:0) => CDP-DG(a-13:0/i-17:0) + Pyrophosphate; enzyme: Phosphatidate cytidylyltransferase 2 (CDS2); EC 2.7.7.41
5. CDP-DG(a-13:0/i-17:0) + Glycerol 3-phosphate => Cytidine monophosphate + PGP(a-13:0/i-17:0); enzyme: CDP-diacylglycerol--glycerol-3-phosphate 3-phosphatidyltransferase, mitochondrial (PGS1); EC 2.7.8.5
6. Water + PGP(a-13:0/i-17:0) => Phosphate + PG(a-13:0/i-17:0); enzyme: Phosphatidylglycerophosphatase and protein-tyrosine phosphatase 1 (PTPMT1)
7. CDP-DG(a-13:0/a-21:0) + PG(a-13:0/i-17:0) => Cytidine monophosphate + CL(a-13:0/i-17:0/a-13:0/a-21:0); enzyme: Cardiolipin synthase (CRLS1)

Linked pathways:
Glycolysis via Dihydroxyacetone phosphate

Proteins:
Phosphatidate cytidylyltransferase 2 (CDS2, O95674); Cardiolipin synthase (CRLS1, Q9UJA2); CDP-diacylglycerol--glycerol-3-phosphate 3-phosphatidyltransferase, mitochondrial (PGS1, Q32NB8); Glycerol-3-phosphate acyltransferase 1, mitochondrial (GPAM, Q9HCL2); Glycerol-3-phosphate dehydrogenase [NAD(+)], cytoplasmic (GPD1, P21695); Phosphatidylglycerophosphatase and protein-tyrosine phosphatase 1 (PTPMT1, Q8WUK0); 1-acyl-sn-glycerol-3-phosphate acyltransferase epsilon (AGPAT5, Q9NUQ2)

Metabolites:
Anteisotridecanoyl-CoA; CDP-DG(a-13:0/a-21:0); CDP-DG(a-13:0/i-17:0); CL(a-13:0/i-17:0/a-13:0/a-21:0); Coenzyme A; Cytidine monophosphate; Cytidine triphosphate; Dihydroxyacetone phosphate; Glycerol 3-phosphate; Hydrogen Ion; Isoheptadecanoyl-CoA; LPA(a-13:0/0:0); NAD; NADH; PA(a-13:0/i-17:0); PG(a-13:0/i-17:0); PGP(a-13:0/i-17:0); Phosphate; Pyrophosphate; Water

Description:
Cardiolipin (CL) is an important component of the inner mitochondrial membrane where it constitutes about 20% of the total lipid composition. It is essential for the optimal function of numerous enzymes that are involved in mitochondrial energy metabolism. (Wikipedia) Cardiolipin biosynthesis occurs mainly in the mitochondria, but there also exists an alternative synthesis route for CDP-diacylglycerol that takes place in the endoplasmic reticulum. This second route may supplement this pathway. All membrane-localized enzymes are coloured dark green in the image. First, dihydroxyacetone phosphate (or glycerone phosphate) from glycolysis is used by the cytosolic enzyme glycerol-3-phosphate dehydrogenase [NAD(+)] to synthesize sn-glycerol 3-phosphate. Second, the mitochondrial outer membrane enzyme glycerol-3-phosphate acyltransferase esterifies an acyl-group to the sn-1 position of sn-glycerol 3-phosphate to form 1-acyl-sn-glycerol 3-phosphate (lysophosphatidic acid or LPA). Third, the enzyme 1-acyl-sn-glycerol-3-phosphate acyltransferase converts LPA into phosphatidic acid (PA or 1,2-diacyl-sn-glycerol 3-phosphate) by esterifying an acyl-group to the sn-2 position of the glycerol backbone. PA is then transferred to the inner mitochondrial membrane to continue cardiolipin synthesis. Fourth, magnesium-dependent phosphatidate cytidylyltransferase catalyzes the conversion of PA into CDP-diacylglycerol. Fifth, CDP-diacylglycerol--glycerol-3-phosphate 3-phosphatidyltransferase synthesizes phosphatidylglycerophosphate (PGP). Sixth, phosphatidylglycerophosphatase and protein-tyrosine phosphatase dephosphorylates PGP to form phosphatidylglycerol (PG). Last, cardiolipin synthase catalyzes the synthesis of cardiolipin by transferring a phosphatidyl group from a second CDP-diacylglycerol to PG. It requires a divalent metal cation cofactor. Newly synthesized cardiolipins undergo remodeling, a process carried out by the enzyme tafazzin. A mutated tafazzin gene disrupts this post-synthetic remodeling and causes Barth syndrome (BTHS), an X-linked human disease (PMID: 16973164). BTHS patients seem to lack acyl specificity and consequently, many potential cardiolipin species can exist (PMID: 16226238).

References:
PMID 16678169, PMID 21173190, PMID 22409430, PMID 18238778, PMID 16460752, PMID 24549054, PMID 7772607, PMID 14702039, PMID 17974005